One subsystem of Path2Models BMID000000140981, a genome-scale metabolic model of Nautilia profundicola (strain ATCC BAA-1463 / DSM 18972 / AmH): 29 reactions and 37 genes.
The model assigns no subsystems; reactions are grouped by the KEGG pathway of their KEGG reaction, so a group may be only a fragment of its pathway. Arrows are two-way because the pipeline did not curate directions.

- H2O + D-glyceraldehyde 3-phosphate + L-tryptophan zwitterion <=> L-serine + (1S,2R)-1-C-(indol-3-yl)glycerol 3-phosphate(2-) in the intracellular. L-serine hydro-lyase [adding 1-C-(indol-3-yl)glycerol 3-phosphate; L-tryptophan and glyceraldehyde-3-phosphate-forming] (EC 4.2.1.20), encoded by NAMH_0681 or NAMH_0916 or NAMH_1329 or MetaCyc_GH7N_679_MONOMER or MetaCyc_GH7N_912_MONOMER or MetaCyc_GH7N_1324_MONOMER. KEGG R02722.
- indole + D-glyceraldehyde 3-phosphate <=> (1S,2R)-1-C-(indol-3-yl)glycerol 3-phosphate(2-) in the intracellular. (1S,2R)-1-C-(indol-3-yl)glycerol 3-phosphate D-glyceraldehyde-3-phosphate-lyase (EC 4.1.2.8, 4.2.1.20), encoded by NAMH_0681 or MetaCyc_GH7N_679_MONOMER or MetaCyc_GH7N_912_MONOMER or MetaCyc_GH7N_1324_MONOMER. KEGG R02340.
- H(+) + 1-(2-carboxylatophenylamino)-1-deoxy-D-ribulose 5-phosphate(3-) <=> CO(2) + H2O + (1S,2R)-1-C-(indol-3-yl)glycerol 3-phosphate(2-) in the intracellular. 1-(2-Carboxyphenylamino)-1-deoxy-D-ribulose-5-phosphate carboxy-lyase(cyclizing) (EC 4.1.1.48), encoded by NAMH_1219 or MetaCyc_GH7N_1214_MONOMER. KEGG R03508.
- H(+) + prephenate <=> CO(2) + H2O + keto-phenylpyruvate in the intracellular. prephenate hydro-lyase (decarboxylating; phenylpyruvate-forming) (EC 1.3.1.12, 4.2.1.51, 4.2.1.91), encoded by NAMH_1103. KEGG R01373.
- H(+) + L-arogenate(1-) <=> CO(2) + H2O + L-phenylalanine in the intracellular. L-arogenate hydro-lyase (decarboxylating; L-phenylalanine-forming) (EC 4.2.1.51, 4.2.1.91), encoded by NAMH_1103. KEGG R00691.
- prephenate + NAD(+) <=> NADH(2-) + CO(2) + 3-(4-hydroxyphenyl)pyruvate in the intracellular. Prephenate:NAD+ oxidoreductase(decarboxylating) (EC 1.3.1.12, 1.3.1.43, 1.3.1.52), encoded by NAMH_1475 or MetaCyc_GH7N_1471_MONOMER. KEGG R01728.
- 2-oxoglutarate + L-tyrosine zwitterion <=> 3-(4-hydroxyphenyl)pyruvate + L-glutamate in the intracellular. L-tyrosine:2-oxoglutarate aminotransferase (EC 2.6.1.1, 2.6.1.5, 2.6.1.57, 2.6.1.9), encoded by NAMH_0822 or NAMH_1102. KEGG R00734.
- CO(2) + 3-(4-hydroxyphenyl)pyruvate + NADPH <=> NADP(+) + prephenate in the intracellular. Prephenate:NADP+ oxidoreductase(decarboxylating) (EC 1.3.1.13, 1.3.1.43), encoded by NAMH_1475. KEGG R01730.
- H(+) + NADPH + 3-Dehydroshikimate <=> NADP(+) + shikimate in the intracellular. Shikimate:NADP+ 3-oxidoreductase (EC 1.1.1.25, 1.1.1.282), encoded by NAMH_0904 or MetaCyc_GH7N_899_MONOMER. KEGG R02413.
- H(+) + 3-phosphoshikimate + ADP <=> ATP + shikimate in the intracellular. ATP:shikimate 3-phosphotransferase (EC 2.7.1.71), encoded by NAMH_0280 or MetaCyc_GH7N_278_MONOMER. KEGG R02412.
- 3-Dehydroshikimate + pyrroloquinoline quinol(3-) <=> pyrroloquinoline quinone + shikimate in the intracellular. Shikimate:pyrroloquinoline-quinone 3-oxidoreductase (EC 1.1.5.8, 1.1.99.25), encoded by NAMH_0904. KEGG R02415.
- H(+) + NADH(2-) + 3-Dehydroshikimate <=> shikimate + NAD(+) in the intracellular. shikimate:NAD+ 3-oxidoreductase (EC 1.1.1.-, 1.1.1.25, 1.1.1.282), encoded by NAMH_0904. KEGG R06847.
- H2O + NAD(+) + L-phenylalanine <=> H(+) + NADH(2-) + NH4(+) + keto-phenylpyruvate in the intracellular. L-phenylalanine:NAD+ oxidoreductase (deaminating) (EC 1.4.1.20, 1.4.1.9), encoded by NAMH_0822 or NAMH_1102. KEGG R00688.
- H(+) + anthranilate + H2O + pyruvate <=> NH4(+) + chorismate(2-) in the intracellular. chorismate pyruvate-lyase (amino-accepting; anthranilate-forming) (EC 4.1.3.27), encoded by NAMH_0711 or NAMH_0901. KEGG R00985.
- chorismate(2-) + phosphate <=> 5-O-(1-carboxylatovinyl)-3-phosphonatoshikimate in the intracellular. 5-O-(1-Carboxyvinyl)-3-phosphoshikimate phosphate-lyase (chorismate-forming) (EC 4.2.3.5), encoded by NAMH_0100 or MetaCyc_GH7N_99_MONOMER. KEGG R01714.
- 3-phosphoshikimate + phosphoenolpyruvate <=> 5-O-(1-carboxylatovinyl)-3-phosphonatoshikimate + phosphate in the intracellular. Phosphoenolpyruvate:3-phosphoshikimate 5-O-(1-carboxyvinyl)-transferase (EC 2.5.1.19), encoded by NAMH_0909 or MetaCyc_GH7N_905_MONOMER. KEGG R03460.
- H(+) + anthranilate + pyruvate + L-glutamate <=> chorismate(2-) + L-glutamine zwitterion in the intracellular. Chorismate pyruvate-lyase (amino-accepting) (EC 4.1.3.27), encoded by NAMH_0711 or NAMH_0901 or MetaCyc_GH7N_897_MONOMER. KEGG R00986.
- chorismate(2-) <=> prephenate in the intracellular. Chorismate pyruvatemutase (EC 5.4.99.5), encoded by NAMH_1103 or MetaCyc_GH7N_1099_MONOMER. KEGG R01715.
- H2O + dioxygen + L-phenylalanine <=> NH4(+) + keto-phenylpyruvate + hydrogen peroxide in the intracellular. L-Phenylalanine:oxygen oxidoreductase (deaminating) (EC 1.4.3.2), encoded by NAMH_0822 or NAMH_1102. KEGG R00689.
- H(+) + H2O + dioxygen + L-tyrosine zwitterion <=> H(+) + NH4(+) + 3-(4-hydroxyphenyl)pyruvate + hydrogen peroxide in the intracellular. L-Tyrosine:oxygen oxidoreductase (deaminating) (EC 1.4.3.2), encoded by NAMH_0822 or NAMH_1102. KEGG R00729.
- pyruvate + L-tyrosine zwitterion <=> 3-(4-hydroxyphenyl)pyruvate + L-alanine zwitterion in the intracellular. L-tyrosine:pyruvate aminotransferase (EC 2.6.1.58), encoded by NAMH_0822 or NAMH_1102. KEGG R09254.
- pyruvate + L-phenylalanine <=> keto-phenylpyruvate + L-alanine zwitterion in the intracellular. L-phenylalanine:pyruvate aminotransferase (EC 2.6.1.58), encoded by NAMH_0822 or NAMH_1102. KEGG R00692.
- 2-oxoglutarate + L-phenylalanine <=> keto-phenylpyruvate + L-glutamate in the intracellular. L-Phenylalanine:2-oxoglutarate aminotransferase (EC 2.6.1.1, 2.6.1.24, 2.6.1.42, 2.6.1.5, 2.6.1.57, 2.6.1.58, 2.6.1.60, 2.6.1.7, 2.6.1.9), encoded by NAMH_1102 or NAMH_0822 or MetaCyc_GH7N_467_MONOMER or MetaCyc_GH7N_818_MONOMER. KEGG R00694.
- H2O + L-tryptophan zwitterion <=> indole + L-serine in the intracellular. L-serine hydro-lyase (adding indole; L-tryptophan-forming) (EC 4.2.1.122, 4.2.1.20), encoded by NAMH_0916 or NAMH_1329 or NAMH_0681 or MetaCyc_GH7N_679_MONOMER or MetaCyc_GH7N_912_MONOMER or MetaCyc_GH7N_1324_MONOMER. KEGG R00674.
- H2O + D-erythrose 4-phosphate(2-) + phosphoenolpyruvate <=> 7-phospho-2-dehydro-3-deoxy-D-arabino-heptonate + phosphate in the intracellular. Phosphoenolpyruvate:D-erythrose-4-phosphate C-(1-carboxyvinyl)transferase (phosphate hydrolysing, 2-carboxy-2-oxoethyl-forming) (EC 2.5.1.54, 4.1.2.15), encoded by NAMH_1412 or MetaCyc_GH7N_1407_MONOMER. KEGG R01826.
- (-)-3-dehydroquinate + phosphate <=> 7-phospho-2-dehydro-3-deoxy-D-arabino-heptonate in the intracellular. 2-Dehydro-3-deoxy-D-arabino-heptonate 7-phosphate phosphate-lyase (cyclyzing) (EC 4.2.3.4, 4.6.1.3), encoded by NAMH_0479 or MetaCyc_GH7N_477_MONOMER. KEGG R03083.
- anthranilate + 5-phosphoribosyl diphosphate <=> diphosphate(3-) + N-(5-phosphonato-beta-D-ribosyl)anthranilate in the intracellular. N-(5-Phospho-D-ribosyl)anthranilate:pyrophosphate phosphoribosyl-transferase (EC 2.4.2.18), encoded by NAMH_0786 or MetaCyc_GH7N_782_MONOMER. KEGG R01073.
- N-(5-phosphonato-beta-D-ribosyl)anthranilate <=> 1-(2-carboxylatophenylamino)-1-deoxy-D-ribulose 5-phosphate(3-) in the intracellular. N-(5-Phospho-beta-D-ribosyl)anthranilate ketol-isomerase (EC 5.3.1.24), encoded by NAMH_0232 or MetaCyc_GH7N_230_MONOMER. KEGG R03509.
- H2O + 3-Dehydroshikimate <=> (-)-3-dehydroquinate in the intracellular. 3-Dehydroquinate hydro-lyase (EC 4.2.1.10), encoded by NAMH_1354 or MetaCyc_GH7N_1349_MONOMER. KEGG R03084.

Subsystem: Phenylalanine, tyrosine and tryptophan biosynthesis